# Nitrogen metabolism - Selenomonas sp. oral taxon 136
KEGG pathway selo00910
Organism: Selenomonas sp. oral taxon 136 (Prokaryotes > Bacteria > other Bacillota > Selenomonas)
Genes are placed on KEGG's reference pathway by orthology. The organism may not use every step.
Class: Metabolism > Energy metabolism

The biological process of the nitrogen cycle is a complex interplay among different microorganisms catalyzing different reactions, where nitrogen is found in various oxidation states ranging from +5 in nitrate to -3 in ammonia. The core nitrogen cycle involves four reduction pathways and two oxidation pathways. Nitrogen fixation is the process of reducing atmospheric molecular nitrogen to ammonia, a biologically useful reduced form incorporated into amino acids and other vital compounds. The ability of fixing atmospheric nitrogen by the nitrogenase enzyme complex is present in restricted prokaryotes (diazotrophs). The other reduction pathways are assimilatory nitrate reduction and dissimilatory nitrate reduction both for conversion to ammonia, and denitrification. Denitrification is a respiration in which nitrate or nitrite is reduced as a terminal electron acceptor under low oxygen or anoxic conditions, producing gaseous nitrogen compounds (N2, NO and N2O) to the atmosphere. The two oxidation pathways are nitrification and anaerobic ammonium oxidation (anammox). Nitrification is the oxidation of ammonia (NH3) with oxygen into nitrite followed by the oxidation of nitrite into nitrate. The first step is performed by ammonia-oxidizing microorganisms (e.g., Nitrosomonas and Nitrosococcus) and the second step by nitrite-oxidizing microorganisms (e.g., Nitrobacter). Anammox is a biochemical process of oxidizing ammonium (NH4+) into dinitrogen gas (N2) using nitrite as an electron acceptor. It occurs in the anammoxosome, a membrane bound compartment inside the cytoplasm, of anammox bacteria (e.g., Planctomycetes).

## Dissimilatory nitrate reduction, nitrate => ammonia (module M00530, complete in this genome)
Step 1: Nitrate => Nitrite. Nitrite + Acceptor + H2O <=> Nitrate + Reduced acceptor (R00798, EC 1.7.99.-). Catalysed by nitrate reductase / nitrite oxidoreductase, alpha subunit: narZ (AXE86_04570); nitrate reductase / nitrite oxidoreductase, beta subunit: narH (AXE86_04565); nitrate reductase gamma subunit: AXE86_04555. Alternatively: Nitrate + Hydroquinone <=> Nitrite + Quinone + H2O (R09497, EC 1.7.5.1). Catalysed by nitrate reductase / nitrite oxidoreductase, alpha subunit: narZ; nitrate reductase / nitrite oxidoreductase, beta subunit: narH; nitrate reductase gamma subunit: AXE86_04555.
Step 2: Nitrite => Ammonia. Ammonia + 2 H2O + 6 Ferricytochrome c <=> Nitrite + 6 Ferrocytochrome c + 6 H+ (R05712, EC 1.7.2.2). Catalysed by nitrite reductase (cytochrome c-552): AXE86_01130; cytochrome c nitrite reductase small subunit: AXE86_01135.

## Further reactions
* Nitrogen => Ammonia. 16 ATP + Nitrogen + 8 Reduced ferredoxin + 8 H+ + 16 H2O <=> 16 Orthophosphate + 16 ADP + 8 Oxidized ferredoxin + 2 Ammonia + Hydrogen (R05185, EC 1.18.6.1). Catalysed by nitrogenase molybdenum-iron protein alpha chain: AXE86_01940; nitrogenase iron protein NifH: AXE86_01945.
* Ammonia => L-Glutamine. ATP + L-Glutamate + Ammonia <=> ADP + Orthophosphate + L-Glutamine (R00253, EC 6.3.1.2). Catalysed by glutamine synthetase: AXE86_01245.
* L-Glutamate <=> Ammonia. L-Glutamate + NADP+ + H2O <=> 2-Oxoglutarate + Ammonia + NADPH + H+ (R00248, EC 1.4.1.13, 1.4.1.4). Catalysed by glutamate dehydrogenase (NADP+): AXE86_11000; glutamate synthase (NADPH) small chain: AXE86_01020.
* L-Glutamine => L-Glutamate. 2 L-Glutamate + NADP+ <=> L-Glutamine + 2-Oxoglutarate + NADPH + H+ (R00114, EC 1.4.1.13). Catalysed by glutamate synthase (NADPH) small chain: AXE86_01020.
* CO2 => HCO3-. HCO3- + H+ <=> CO2 + H2O (R10092, EC 4.2.1.1). Catalysed by carbonic anhydrase: AXE86_03065; carbonic anhydrase: AXE86_03210.
* Hydroxylamine => Ammonia. Ammonia + NAD+ + H2O <=> Hydroxylamine + NADH + H+ (R00143, EC 1.7.99.1). Catalysed by hydroxylamine reductase: AXE86_02935.
* 2-Nitropropane => Nitrite. Ethylnitronate + Oxygen + Reduced FMN <=> Acetaldehyde + Nitrite + FMN + H2O (R00025, EC 1.13.12.16). Catalysed by nitronate monooxygenase: AXE86_09780.

## Other genes on the map
* AXE86_02610: nitrate/nitrite transporter NarK [K02575]

## Modules complete in this genome
* Dissimilatory nitrate reduction, nitrate => ammonia (M00530)
